VcorneaeATCC50505 (maureencarey/paradigm): Glycerolipid metabolism
Organism: an organism or community that the file does not name
9 reactions and 3 genes.
The model file names no subsystems; reactions are grouped by the subsystem or pathway that their identifiers have in BiGG, VMH, KEGG or MetaCyc, so a group may be only a fragment of its pathway.

1. Alcohol dehydrogenase  glycerol  NADP, EC 1.1.1.2, 1.1.1.72, 1.1.1.21, 1.1.1.372
   D-Glyceraldehyde + H+ + NADPH => Glycerol + NADP+  (cytosol)
   Genes: VICG_00571-t26_1-p1

2. Glycerol dehydrogenase  NADP dependent, EC 1.1.1.156
   Glycerol + NADP+ => Dihydroxyacetone + H+ + NADPH  (cytosol)
   Genes: VICG_00571-t26_1-p1

3. Long-chain acyl-CoA synthetase (18:1(11Z))
   ATP + CoA + Octadecenoate (n-C18:1) => AMP + (11Z)-octadecenoyl-coa + Diphosphate  (cytosol)
   Genes: VICG_00055-t26_1-p1

4. Glycerol-3-phosphate: acyl-coa acyltransferase (18:1(11Z))
   Glycerol 3-phosphate + (11Z)-octadecenoyl-coa => 1-octadec-11-enoyl-sn-glycerol 3-phosphate + CoA  (cytosol)
   Genes: VICG_01554-t26_1-p1

5. Glycerol-3-phosphate: acyl-coa acyltransferase (16:0), EC 2.3.1.15
   Glycerol 3-phosphate + Palmitoyl-CoA (n-C16:0CoA) => 1-hexadecanoyl-sn-glycerol 3-phosphate + CoA  (cytosol)
   Genes: VICG_01554-t26_1-p1

6. Long-chain acyl-CoA synthetase (18:1(9Z))
   ATP + CoA + Octadecenoate (18:1(9Z)) => AMP + (9Z)-octadecenoyl-coa + Diphosphate  (cytosol)
   Genes: VICG_00055-t26_1-p1

7. Glycerol-3-phosphate: acyl-coa acyltransferase (18:1(9Z))
   Glycerol 3-phosphate + (9Z)-octadecenoyl-coa => 1-octadec-9-enoyl-sn-glycerol 3-phosphate + CoA  (cytosol)
   Genes: VICG_01554-t26_1-p1

8. Long-chain acyl-CoA synthetase (18:0)
   ATP + CoA + Octadecanoate (n-C18:0) => AMP + Octadecanoyl-coa + Diphosphate  (cytosol)
   Genes: VICG_00055-t26_1-p1

9. Glycerol-3-phosphate: acyl-coa acyltransferase (18:0)
   Glycerol 3-phosphate + Octadecanoyl-coa => 1-octadecanoyl-sn-glycerol 3-phosphate + CoA  (cytosol)
   Genes: VICG_01554-t26_1-p1

Genes: VICG_00571-t26_1-p1, VICG_00055-t26_1-p1, VICG_01554-t26_1-p1